1095769.4 (emmamglass/ProbioticsAndWomensHealth): Phenylpropanoid biosynthesis
Organism: Noviherbaspirillum massiliense JC206
3 reactions and 3 genes.
The model file names no subsystems; reactions are grouped by the subsystem or pathway that their identifiers have in BiGG, VMH, KEGG or MetaCyc, so a group may be only a fragment of its pathway.
The model names genes by KEGG entries, such as salh:HMF8227_00894. These are probably homologs, not this organism's own genes.

- beta-D-Glucosyl-2-coumarinate + H2O <=> 2-Coumarinate + beta-D-Glucose in the cytosol. Beta-D-Glucosyl-2-Coumarinate Glucohydrolase (EC 3.2.1.21), encoded by salh:HMF8227_00894 or mico:GDR74_09620.
- 4-Coumarate + H+ => 4-Vinylphenol + CO2 in the cytosol. phenylacrylic acid decarboxylase (EC 4.1.1.-), encoded by care:LT85_4450.
- Caffeate + H+ => 3,4-Dihydroxystyrene + CO2 in the cytosol. rxn02415 (EC 4.1.1.-), encoded by care:LT85_4450.

Genes: salh:HMF8227_00894, mico:GDR74_09620, care:LT85_4450